1316409.3 (emmamglass/PATHGENN): Histidine metabolism
Organism: Streptococcus sp. HSISB1
10 reactions and 15 genes.
The model file names no subsystems; reactions are grouped by the subsystem or pathway that their identifiers have in BiGG, VMH, KEGG or MetaCyc, so a group may be only a fragment of its pathway.
The model names genes by KEGG entries, such as sif:Sinf_1279. These are probably homologs, not this organism's own genes.

reaction | equation | compartment | EC | gene rule | PMID
Phosphoribosyladenosine Triphosphate:Pyrophosphate Phosphoribosyltransferase | ATP + PRPP → Phosphoribosyl-ATP + PPi + H+ | cytosol | 2.4.2.17 | sif:Sinf_1279 or sif:Sinf_1280 or sga:GALLO_1472 | -
Phosphoribosyl-Atp Pyrophosphatase | H2O + Phosphoribosyl-ATP → PPi + 2 H+ + Phosphoribosyl-AMP | cytosol | 3.6.1.31 | sif:Sinf_1271 | -
1-(5-phospho-D-ribosyl)-AMP 1,6-hydrolase | Phosphoribosyl-AMP + H2O ⇌ phosphoribosylformiminoaicar-phosphate | cytosol | 3.5.4.19 | slu:KE3_1354 | -
1-(5-Phosphoribosyl)-5-[(5-Phosphoribosylamino)Methylideneamino]Imidazole-4-Carboxamide Ketol-Isomerase | phosphoribosylformiminoaicar-phosphate ⇌ phosphoribulosylformimino-AICAR-phosphate | cytosol | 5.3.1.16 | sif:Sinf_1274 | -
GLUTAMIDOTRANS-RXN | phosphoribulosylformimino-AICAR-phosphate + L-Glutamine → D-erythro-imidazol-glycerol-phosphate + L-Glutamate + H+ + AICAR | cytosol | 2.4.2.-, 4.1.3.-, 4.3.2.10 | slu:KE3_1355 or smn:SMA_1470 or sga:GALLO_1465 | -
5-Amino-2-oxopentanoate:2-oxoglutarate aminotransferase | imidazole acetol-phosphate + L-Glutamate ⇌ 2-Oxoglutarate + L-histidinol-phosphate | cytosol | 2.6.1.9 | sif:Sinf_0661 or sif:Sinf_1281 or cku:UL82_00420 | -
HISTIDPHOS-RXN | L-histidinol-phosphate + H2O → L-Histidinol + Phosphate | cytosol | 3.1.3.15 | slu:KE3_0703 | -
Histidinol dehydrogenase | NAD + L-Histidinol ⇌ NADH + H+ + L-Histidinal | cytosol | 1.1.1.23 | sif:Sinf_1278 | -
Histidinal dehydrogenase | L-Histidinal + H2O + NAD ⇌ L-Histidine + NADH + 2 H+ | cytosol | 1.1.1.23 | sif:Sinf_1278 | -
D-erythro-1-(Imidazol-4-yl)glycerol 3-phosphate hydro-lyase | D-erythro-imidazol-glycerol-phosphate → H2O + imidazole acetol-phosphate | cytosol | 4.2.1.19 | sif:Sinf_1276 | -

Genes: slu:KE3_1354, sif:Sinf_1279, sif:Sinf_1280, sga:GALLO_1472, slu:KE3_1355, smn:SMA_1470, sga:GALLO_1465, slu:KE3_0703, sif:Sinf_1278, sif:Sinf_1271, sif:Sinf_0661, sif:Sinf_1281, cku:UL82_00420, sif:Sinf_1274, sif:Sinf_1276